RNA degradation - Stutzerimonas stutzeri DSM 10701
KEGG pathway psj03018
Organism: Stutzerimonas stutzeri DSM 10701 (Prokaryotes > Bacteria > other Gammaproteobacteria > Stutzerimonas)
Genes are placed on KEGG's reference pathway by orthology. The organism may not use every step.
Class: Genetic Information Processing > Folding, sorting and degradation

The correct processing, quality control and turnover of cellular RNA molecules are critical to many aspects in the expression of genetic information. In eukaryotes, two major pathways of mRNA decay exist and both pathways are initiated by poly(A) shortening of the mRNA. In the 5' to 3' pathway, this is followed by decapping which then permits the 5' to 3' exonucleolytic degradation of transcripts. In the 3' to 5' pathway, the exosome, a large multisubunit complex, plays a key role. The exosome exists in archaeal cells, too. In bacteria, endoribonuclease E, a key enzyme involved in RNA decay and processing, organizes a protein complex called degradosome. RNase E or R interacts with the phosphate-dependent exoribonuclease polynucleotide phosphorylase, DEAD-box helicases, and additional factors in the RNA-degrading complex.

Genes
* PSJM300_17620: RNA pyrophosphohydrolase [K08311; EC 3.6.1.-]
* PSJM300_12695: ribonuclease E [K08300; EC 3.1.26.12]
* PSJM300_04495: ATP-dependent RNA helicase RhlB [K03732; EC 5.6.2.7]
* eno (PSJM300_13895): enolase [K01689; EC 4.2.1.11]
* PSJM300_15290: polynucleotide phosphorylase/polyadenylase [K00962; EC 2.7.7.8]
* PSJM300_01735: DEAD/DEAH box helicase [K11927; EC 5.6.2.7]
* PSJM300_16085: ATP-dependent RNA helicase [K11927; EC 5.6.2.7]
* PSJM300_15690: ribonuclease R [K12573; EC 3.1.13.1]
* PSJM300_08035: DEAD-box ATP dependent DNA helicase [K05592; EC 5.6.2.7]
* PSJM300_08440: ATP-dependent DNA helicase RecQ [K03654; EC 5.6.2.4]
* PSJM300_10475: ATP-dependent DNA helicase RecQ [K03654; EC 5.6.2.4]
* rho (PSJM300_02655): transcription termination factor Rho [K03628]
* dnaK (PSJM300_15460): molecular chaperone DnaK [K04043]
* groEL (PSJM300_14560): chaperonin GroEL [K04077; EC 5.6.1.7]
* hfq (PSJM300_15720): RNA-binding protein Hfq [K03666]
* PSJM300_02615: polyphosphate kinase [K00937; EC 2.7.4.1]
* PSJM300_15235: poly(A) polymerase [K00970; EC 2.7.7.19]
